One subsystem of 2_Group2_ENRICHMENT (AuReMe/MeneVal), a genome-scale metabolic model of an organism or community that the file does not name: 3 reactions and 9 genes.
The model file names no subsystems; reactions are grouped by the subsystem or pathway that their identifiers have in BiGG, VMH, KEGG or MetaCyc, so a group may be only a fragment of its pathway.

1. NADH pyrophosphatase
   H2O + NAD+ → β-nicotinamide D-ribonucleotide + AMP + 2 H+  (cytosol)
   Genes: c4953

2. Nicotinamide ribonucleotide phosphohydrolase
   H2O + β-nicotinamide D-ribonucleotide → phosphate + 1-(β-D ribofuranosyl)nicotinamide  (cytosol)
   Genes: (c2832) or (c5454) or (c4898) or (c4895) or (c0600) or (c4898 and c4896 and c4895) or (c3311)

3. N-Ribosylnicotinamide ribohydrolase
   H2O + 1-(β-D ribofuranosyl)nicotinamide → nicotinamide + D-ribofuranose + H+  (cytosol)
   Genes: c0735

Genes: c4953, c2832, c5454, c4898, c4895, c0600, c4896, c3311, c0735

Subsystem: pyridine nucleotide cycling (plants)